Pathway: Chloroalkane and chloroalkene degradation - Agrobacterium sp. RAC06
KEGG pathway agc00625
Organism: Agrobacterium sp. RAC06 (Prokaryotes > Bacteria > Alphaproteobacteria > Agrobacterium)
The steps and any description are KEGG's general ones. This genome's genes are matched to them by orthology.
Class: Metabolism > Xenobiotics biodegradation and metabolism

## Reactions
  Chloroacetaldehyde => Chloroacetic acid. Chloroacetaldehyde + NAD+ + H2O <=> Chloroacetic acid + NADH + H+ (R05286, EC 1.2.1.3). Catalysed by aldehyde dehydrogenase (NAD+): BSY240_2780, BSY240_4093.
  Chloroacetic acid => Glycolate. Chloroacetic acid + H2O <=> Glycolate + Hydrochloric acid (R05287, EC 3.8.1.2). Catalysed by 2-haloacid dehalogenase: dehII (BSY240_1482).
  trans-3-Chloro-2-propene-1-ol => trans-3-Chloroallyl aldehyde. trans-3-Chloro-2-propene-1-ol + NAD+ <=> trans-3-Chloroallyl aldehyde + NADH + H+ (R05233, EC 1.1.1.1). Catalysed by alcohol dehydrogenase: BSY240_153; S-(hydroxymethyl)glutathione dehydrogenase / alcohol dehydrogenase: BSY240_476; alcohol dehydrogenase, propanol-preferring: BSY240_1869.
  trans-3-Chloroallyl aldehyde => trans-3-Chloroacrylic acid. trans-3-Chloroallyl aldehyde + H2O <=> trans-3-Chloroacrylic acid + 2 H+ (R05237, EC 1.2.1.3). Catalysed by aldehyde dehydrogenase (NAD+): BSY240_2780, BSY240_4093.
  cis-3-Chloro-2-propene-1-ol => cis-3-Chloroallyl aldehyde. cis-3-Chloro-2-propene-1-ol + NAD+ <=> cis-3-Chloroallyl aldehyde + NADH + H+ (R05234, EC 1.1.1.1). Catalysed by alcohol dehydrogenase: BSY240_153; S-(hydroxymethyl)glutathione dehydrogenase / alcohol dehydrogenase: BSY240_476; alcohol dehydrogenase, propanol-preferring: BSY240_1869.
  cis-3-Chloroallyl aldehyde => cis-3-Chloroacrylic acid. cis-3-Chloroallyl aldehyde + H2O <=> cis-3-Chloroacrylic acid + 2 H+ (R05238, EC 1.2.1.3). Catalysed by aldehyde dehydrogenase (NAD+): BSY240_2780, BSY240_4093.
